Pyrimidine catabolism in Latilactobacillus curvatus
Subsystem of Latilactobacillus_curvatus_ELA214002_testmultiplegenomes (TheMEMOLab/SalmonMicrobialGenomeAtlas_SMGA), a genome-scale metabolic model of Latilactobacillus curvatus. It holds 5 reactions and 4 genes.

- cytosine + H2O + H+ → Ammonium + uracil in the cytosol. Cytosine Deaminase (EC 3.5.4.1), encoded by Latilactobacillus_curvatus_ELA214002__testmultiplegenomes.RAST.CDS.676.
- dCMP + H2O + H+ → dUMP + Ammonium in the cytosol. dCMP deaminase irreversible, encoded by Latilactobacillus_curvatus_ELA214002__testmultiplegenomes.RAST.CDS.1017.
- dUTP + H2O → dUMP + H+ + Diphosphate in the cytosol. DUTP Diphosphatase (EC 3.6.1.-, 3.6.1.23, 3.6.1.9), encoded by Latilactobacillus_curvatus_ELA214002__testmultiplegenomes.RAST.CDS.238.
- 5-Methylcytosine + H2O + H+ → Ammonium + Thymine in the cytosol. 5-Methylcytosine aminohydrolase, encoded by Latilactobacillus_curvatus_ELA214002__testmultiplegenomes.RAST.CDS.676.
- dCMP + H2O → Deoxycytidine + phosphate in the cytosol. 5-Nucleotidase (dCMP) (EC 3.1.3.5, 3.1.3.89), encoded by Latilactobacillus_curvatus_ELA214002__testmultiplegenomes.RAST.CDS.386.

Genes: Latilactobacillus_curvatus_ELA214002__testmultiplegenomes.RAST.CDS.676, Latilactobacillus_curvatus_ELA214002__testmultiplegenomes.RAST.CDS.1017, Latilactobacillus_curvatus_ELA214002__testmultiplegenomes.RAST.CDS.238, Latilactobacillus_curvatus_ELA214002__testmultiplegenomes.RAST.CDS.386